One subsystem of Lactobacillus backii strain VTT E-123217 (Tjmoutinho/Lactobacillus), a genome-scale metabolic model of Loigolactobacillus backii: 4 reactions and 4 genes.
The model file names no subsystems; reactions are grouped by the subsystem or pathway that their identifiers have in BiGG, VMH, KEGG or MetaCyc, so a group may be only a fragment of its pathway.

1. Sedoheptulose 1,7-bisphosphate D-glyceraldehyde-3-phosphate-lyase, EC 4.1.2.-, 4.1.2.13
   Sedoheptulose 1,7-bisphosphate <-> Glycerone-phosphate + D-Erythrose4-phosphate  (cytosol)
   Genes: 375175__SBML_DOTTSBML_DOT__peg_._2023

2. D-Fructose 6-phosphate:D-glyceraldehyde-3-phosphate glycolaldehyde transferase, EC 2.2.1.1
   D-fructose-6-phosphate + Glyceraldehyde3-phosphate <-> D-Xylulose5-phosphate + D-Erythrose4-phosphate  (cytosol)
   Genes: 375175__SBML_DOTTSBML_DOT__peg_._1941

3. Sedoheptulose 1,7-bisphosphate 1-phosphohydrolase, EC 3.1.3.11, 3.1.3.37
   H2O + Sedoheptulose 1,7-bisphosphate -> Phosphate + Sedoheptulose7-phosphate  (cytosol)
   Genes: 375175__SBML_DOTTSBML_DOT__peg_._172

4. D-fructose-6-phosphate D-erythrose-4-phosphate-lyase (adding phosphate; acetyl-phosphate-forming), EC 4.1.2.22
   Phosphate + D-fructose-6-phosphate -> H2O + Acetylphosphate + D-Erythrose4-phosphate  (cytosol)
   Genes: 375175__SBML_DOTTSBML_DOT__peg_._756

Genes: 375175__SBML_DOTTSBML_DOT__peg_._2023, 375175__SBML_DOTTSBML_DOT__peg_._172, 375175__SBML_DOTTSBML_DOT__peg_._756, 375175__SBML_DOTTSBML_DOT__peg_._1941

Subsystem: Carbon fixation in photosynthetic organisms